SRR9274592.asm1 (Gibbons-Lab/2021_microbiome_course_data): Tyrosine, Tryptophan, and Phenylalanine Metabolism
Organism: an organism or community that the file does not name
21 reactions and 27 genes.
The model file names no subsystems; reactions are grouped by the subsystem or pathway that their identifiers have in BiGG, VMH, KEGG or MetaCyc, so a group may be only a fragment of its pathway.

- D-Erythrose 4-phosphate + H2O + Phosphoenolpyruvate → 2-Dehydro-3-deoxy-D-arabino-heptonate 7-phosphate + Phosphate in the cytosol. 3-deoxy-D-arabino-heptulosonate 7-phosphate synthetase (EC 2.5.1.54), encoded by k141_29_18.
- 2-Dehydro-3-deoxy-D-arabino-heptonate 7-phosphate → 3-Dehydroquinate + Phosphate in the cytosol. 3-dehydroquinate synthase (EC 4.2.3.4), encoded by k141_31_3 or k141_63_30.
- 3-Dehydroquinate → 3-Dehydroshikimate + H2O in the cytosol. 3-dehydroquinate dehydratase, irreversible (EC 4.2.1.10), encoded by k141_119_131 or k141_35_44 or k141_63_30.
- 3-Dehydroshikimate + H+ + Nicotinamide adenine dinucleotide phosphate - reduced ⇌ Nicotinamide adenine dinucleotide phosphate + Shikimate in the cytosol. Shikimate dehydrogenase (EC 1.1.1.25, 1.1.1.282), encoded by k141_22_16 or k141_63_30.
- ATP + Shikimate → ADP + H+ + Shikimate 5-phosphate in the cytosol. Shikimate kinase (EC 2.7.1.71), encoded by k141_31_3 or k141_63_30 or k141_88_15.
- Phosphoenolpyruvate + Shikimate 5-phosphate ⇌ 5-O-(1-Carboxyvinyl)-3-phosphoshikimate + Phosphate in the cytosol. 3-phosphoshikimate 1-carboxyvinyltransferase (EC 2.5.1.19), encoded by k141_63_30.
- 5-O-(1-Carboxyvinyl)-3-phosphoshikimate → Chorismate + Phosphate in the cytosol. Chorismate synthase (EC 4.2.3.5), encoded by k141_101_53.
- Chorismate + L-Glutamine → Anthranilate + L-Glutamate + H+ + Pyruvate in the cytosol. Anthranilate synthase (EC 4.1.3.27), encoded by k141_95_74 or k141_95_75 or (k141_95_74 and k141_95_75) or (k141_95_74 and k141_95_76).
- Anthranilate + 5-Phospho-alpha-D-ribose 1-diphosphate → Diphosphate + N-(5-Phospho-D-ribosyl)anthranilate in the cytosol. Anthranilate phosphoribosyltransferase (EC 2.4.2.18), encoded by k141_95_74 or k141_95_75 or k141_95_76.
- N-(5-Phospho-D-ribosyl)anthranilate → 1-(2-Carboxyphenylamino)-1-deoxy-D-ribulose 5-phosphate in the cytosol. Phosphoribosylanthranilate isomerase (irreversible) (EC 5.3.1.24), encoded by k141_20_163 or k141_95_77 or k141_95_78.
- 1-(2-Carboxyphenylamino)-1-deoxy-D-ribulose 5-phosphate + H+ → C'-(3-Indolyl)-glycerol 3-phosphate + CO2 + H2O in the cytosol. Indole-3-glycerol-phosphate synthase (EC 4.1.1.48), encoded by k141_95_75 or k141_95_77.
- C'-(3-Indolyl)-glycerol 3-phosphate + L-Serine → Glyceraldehyde 3-phosphate + H2O + L-Tryptophan in the cytosol. Tryptophan synthase (indoleglycerol phosphate) (EC 4.2.1.20), encoded by k141_95_73 or k141_95_79 or (k141_35_108 and k141_95_79) or (k141_95_73 and k141_95_79) or (k141_35_108 and k141_95_73 and k141_95_79).
- H2O + L-Tryptophan ⇌ Indole + Ammonium + Pyruvate in the cytosol. Tryptophanase (L-tryptophan) (EC 4.1.99.1), encoded by k141_20_17.
- Indole + L-Serine → H2O + L-Tryptophan in the cytosol. Tryptophan synthase (indole) (EC 4.2.1.122, 4.2.1.20), encoded by k141_35_108 or k141_95_73 or (k141_95_73 and k141_95_79).
- C'-(3-Indolyl)-glycerol 3-phosphate → Glyceraldehyde 3-phosphate + Indole in the cytosol. Tryptophan synthase (indoleglycerol phosphate) (EC 4.1.2.8, 4.2.1.20), encoded by k141_95_73 or k141_95_79 or (k141_95_73 and k141_95_79).
- 2-Oxoglutarate + L-Phenylalanine ⇌ L-Glutamate + Phenylpyruvate in the cytosol. Phenylalanine transaminase (EC 2.6.1.1, 2.6.1.5, 2.6.1.57, 2.6.1.9), encoded by k141_20_47 or k141_29_19 or k141_39_180 or k141_44_11 or k141_57_8 or k141_60_82 or k141_95_56.
- 2-Oxoglutarate + L-Tyrosine ⇌ 3-(4-Hydroxyphenyl)pyruvate + L-Glutamate in the cytosol. Tyrosine transaminase (EC 2.6.1.1, 2.6.1.5, 2.6.1.57, 2.6.1.9), encoded by k141_20_47 or k141_29_19 or k141_39_180 or k141_44_11 or k141_57_8 or k141_60_82 or k141_95_56.
- 3-(4-Hydroxyphenyl)pyruvate + L-Glutamate → 2-Oxoglutarate + L-Tyrosine in the cytosol. Tyrosine transaminase  irreversible (EC 2.6.1.1, 2.6.1.5, 2.6.1.57, 2.6.1.9), encoded by k141_39_180 or k141_44_11.
- Chorismate → Prephenate in the cytosol. Chorismate mutase (EC 5.4.99.5), encoded by k141_29_17 or k141_29_18 or k141_29_20.
- Nicotinamide adenine dinucleotide + Prephenate → 3-(4-Hydroxyphenyl)pyruvate + CO2 + Nicotinamide adenine dinucleotide - reduced in the cytosol. Prephenate dehydrogenase (EC 1.3.1.12), encoded by k141_29_17.
- H+ + Prephenate → CO2 + H2O + Phenylpyruvate in the cytosol. Prephenate dehydratase (EC 4.2.1.51, 4.2.1.91), encoded by k141_29_20.